glyoxylate cycle in an organism or community that the file does not name
Subsystem of GCA_900537995.1 (dienerlab/2026_strain_course), a genome-scale metabolic model of an organism or community that the file does not name. It holds 8 reactions and 2 genes.

1. acetyl-CoA:oxaloacetate C-acetyltransferase (thioester-hydrolysing), EC 2.3.3.3, 2.3.3.16, 2.3.3.1
   H2O + Acetyl-CoA + Oxaloacetate -> H+ + CoA + Citrate  (cytosol)
   Genes: LR027880_1_1951

2. citrate hydroxymutase, EC 4.2.1.3
   Citrate <-> Isocitrate  (cytosol)
   Genes: LR027880_1_3829

3. isocitrate hydro-lyase (cis-aconitate-forming), EC 4.2.1.3
   Isocitrate <-> H2O + cis-Aconitate  (cytosol)
   Genes: LR027880_1_3829

4. citrate hydro-lyase (cis-aconitate-forming), EC 4.2.1.3
   Citrate <-> H2O + cis-Aconitate  (cytosol)
   Genes: LR027880_1_3829

5. isocitrate hydro-lyase (cis-aconitate-forming), EC 4.2.1.3
   D-threo-Isocitric acid <-> H2O + cis-Aconitate  (cytosol)
   Genes: LR027880_1_3829

6. isocitrate hydro-lyase (cis-aconitate-forming), EC 4.2.1.3
   D-erythro-Isocitric acid <-> H2O + cis-Aconitate  (cytosol)
   Genes: LR027880_1_3829

7. citrate hydroxymutase, EC 4.2.1.3
   Citrate <-> D-threo-Isocitric acid  (cytosol)
   Genes: LR027880_1_3829

8. citrate hydroxymutase, EC 4.2.1.3
   Citrate <-> D-erythro-Isocitric acid  (cytosol)
   Genes: LR027880_1_3829

Genes: LR027880_1_1951, LR027880_1_3829